A KEGG organism pathway
Organism: Pasteurella multocida subsp. multocida HN06 (Prokaryotes > Bacteria > other Gammaproteobacteria > Pasteurella)
Projected from a reference pathway through KEGG orthologs, so not all of it need apply to this organism.

## Genes
- wecA (PMCN06_0483): Undecaprenyl-phosphate alpha-N-acetylglucosaminyl 1-phosphate transferase [K02851; EC 2.7.8.33, 2.7.8.35]

This pathway is O-Antigen repeat unit biosynthesis - Pasteurella multocida subsp. multocida HN06.
KEGG pathway pmv00542
Class: Metabolism > Glycan biosynthesis and metabolism
